A KEGG organism pathway
Organism: Weissella sagaensis (Prokaryotes > Bacteria > Bacilli > Weissella)
Projected from a reference pathway through KEGG orthologs, so not all of it need apply to this organism.
Only part of this genome's gene assignments is listed here.

Reaction sequence 1 (genes listed for only part of it)
1) D-Fructose 6-phosphate => D-Glucosamine 6-phosphate. L-Glutamine + D-Fructose 6-phosphate <=> L-Glutamate + D-Glucosamine 6-phosphate (R00768, EC 2.6.1.16). Catalysed by glutamine---fructose-6-phosphate transaminase (isomerizing): glmS (AB9G37_03745).
2) D-Glucosamine 6-phosphate => alpha-D-Glucosamine 1-phosphate. Reaction R02060.
3) alpha-D-Glucosamine 1-phosphate => N-Acetyl-alpha-D-glucosamine 1-phosphate. Acetyl-CoA + alpha-D-Glucosamine 1-phosphate <=> CoA + N-Acetyl-alpha-D-glucosamine 1-phosphate (R05332, EC 2.3.1.157). Catalysed by bifunctional UDP-N-acetylglucosamine pyrophosphorylase / glucosamine-1-phosphate N-acetyltransferase: glmU (AB9G37_06100).
4) N-Acetyl-alpha-D-glucosamine 1-phosphate => UDP-N-acetyl-alpha-D-glucosamine. UTP + N-Acetyl-alpha-D-glucosamine 1-phosphate <=> Diphosphate + UDP-N-acetyl-alpha-D-glucosamine (R00416, EC 2.7.7.23). Catalysed by bifunctional UDP-N-acetylglucosamine pyrophosphorylase / glucosamine-1-phosphate N-acetyltransferase: glmU.

Further reactions
  dTDP-glucose => dTDP-4-oxo-6-deoxy-D-glucose. dTDP-glucose <=> dTDP-4-oxo-6-deoxy-D-glucose + H2O (R06513, EC 4.2.1.46). Catalysed by dTDP-glucose 4,6-dehydratase: rfbB (AB9G37_06365).
  D-Arabinose 5-phosphate => 3-Deoxy-D-manno-octulosonate 8-phosphate. 3-Deoxy-D-manno-octulosonate 8-phosphate + Orthophosphate <=> Phosphoenolpyruvate + D-Arabinose 5-phosphate + H2O (R03254, EC 2.5.1.55). Catalysed by 2-dehydro-3-deoxyphosphooctonate aldolase (KDO 8-P synthase): kdsA (AB9G37_08990).
  D-Glucose 1-phosphate => UDP-glucose. UTP + D-Glucose 1-phosphate <=> Diphosphate + UDP-glucose (R00289, EC 2.7.7.9). Catalysed by UTP--glucose-1-phosphate uridylyltransferase: galU (AB9G37_05120).
  UDP-glucose <=> UDP-alpha-D-galactose (R00291, EC 5.1.3.2). Catalysed by UDP-glucose 4-epimerase: AB9G37_02340, galE (AB9G37_08760).

Name of this pathway: Biosynthesis of nucleotide sugars - Weissella sagaensis
KEGG pathway wsa01250
Class: Pathway map

Modules complete in this genome
  UDP-Glc biosynthesis, Glc => UDP-Glc (M00549)
  UDP-GlcNAc biosynthesis, prokaryotes, Fru-6P => UDP-GlcNAc (M00909)
  UDP-MurNAc biosynthesis, Fru-6P => UDP-MurNAc (M00995)
  UDP-Galf biosynthesis, UDP-Glc => UDP-Galf (M01004)
